# Carbon metabolism - Streptomyces sp. CA-256286
KEGG pathway stcz01200
Organism: Streptomyces sp. CA-256286 (Prokaryotes > Bacteria > Actinomycetota > Streptomyces)
Projected from a reference pathway through KEGG orthologs, so not all of it need apply to this organism.
Only part of this genome's gene assignments is listed here.
Class: Pathway map

[Citrate cycle, first carbon oxidation, oxaloacetate => 2-oxoglutarate (module M00010, complete in this genome)]
1) Oxaloacetate + Acetyl-CoA <=> Citrate. Citrate + CoA <=> Acetyl-CoA + H2O + Oxaloacetate (R00351, EC 2.3.3.1). Catalysed by citrate synthase: JHY03_54700.
2) Citrate => Isocitrate. Citrate <=> cis-Aconitate + H2O (R01325, EC 4.2.1.3). Catalysed by aconitate hydratase A / 2-methylisocitrate dehydratase: acnA (JHY03_56550). Then: Isocitrate <=> cis-Aconitate + H2O (R01900, EC 4.2.1.3). Catalysed by aconitate hydratase A / 2-methylisocitrate dehydratase: acnA. Alternatively: Citrate <=> Isocitrate (R01324, EC 4.2.1.3). Catalysed by aconitate hydratase A / 2-methylisocitrate dehydratase: acnA.
3) Isocitrate => 2-Oxoglutarate. Isocitrate + NADP+ <=> Oxalosuccinate + NADPH + H+ (R01899, EC 1.1.1.42). Catalysed by isocitrate dehydrogenase: JHY03_59350. Then: Oxalosuccinate <=> 2-Oxoglutarate + CO2 (R00268, EC 1.1.1.42). Catalysed by isocitrate dehydrogenase: JHY03_59350. Alternatively: Isocitrate + NADP+ <=> 2-Oxoglutarate + CO2 + NADPH + H+ (R00267, EC 1.1.1.42). Catalysed by isocitrate dehydrogenase: JHY03_59350.

[Pentose phosphate pathway, oxidative phase, glucose-6P => ribulose-5P (module M00006, partly present)]
1) beta-D-Glucose 6-phosphate => D-Glucono-1,5-lactone 6-phosphate. Reaction R02736 or R10907.
2) D-Glucono-1,5-lactone 6-phosphate => 6-Phospho-D-gluconate. D-Glucono-1,5-lactone 6-phosphate + H2O <=> 6-Phospho-D-gluconate (R02035, EC 3.1.1.31). Catalysed by 6-phosphogluconolactonase: pgl (JHY03_13970).
3) 6-Phospho-D-gluconate => D-Ribulose 5-phosphate. 6-Phospho-D-gluconate + NADP+ <=> D-Ribulose 5-phosphate + CO2 + NADPH + H+ (R01528, EC 1.1.1.44). Catalysed by 6-phosphogluconate dehydrogenase: gnd (JHY03_34230), gndA (JHY03_63640). Alternatively: 6-Phospho-D-gluconate + NAD+ <=> D-Ribulose 5-phosphate + CO2 + NADH + H+ (R10221, EC 1.1.1.343). Catalysed by 6-phosphogluconate dehydrogenase: gnd, gndA.

[Glycine cleavage system (module M00621, partly present)]
1) Glycine + Lipoylprotein => [Protein]-S8-aminomethyldihydrolipoyllysine + CO2. Reaction R03425.
2) [Protein]-S8-aminomethyldihydrolipoyllysine + Tetrahydrofolate <=> Dihydrolipoylprotein + 5,10-Methylenetetrahydrofolate + Ammonia (R04125, EC 2.1.2.10). Catalysed by glycine cleavage system T protein (aminomethyltransferase): gcvT (JHY03_51270).
3) Dihydrolipoylprotein => Lipoylprotein. Dihydrolipoylprotein + NAD+ <=> Lipoylprotein + NADH + H+ (R03815, EC 1.8.1.4). Catalysed by dihydrolipoyl dehydrogenase: lpdA (JHY03_16570).
4) From the substrate of step 2: Glycine + Tetrahydrofolate => Ammonia + 5,10-Methylenetetrahydrofolate. Glycine + Tetrahydrofolate + NAD+ <=> 5,10-Methylenetetrahydrofolate + Ammonia + CO2 + NADH + H+ (R01221, EC 1.4.1.27). Catalysed by dihydrolipoyl dehydrogenase: lpdA; glycine cleavage system T protein (aminomethyltransferase): gcvT; glycine cleavage system H protein: gcvH (JHY03_51260).

[Serine biosynthesis, glycerate-3P => serine (module M00020, partly present)]
1) 3-Phospho-D-glycerate => 3-Phosphonooxypyruvate. Reaction R01513.
2) 3-Phosphonooxypyruvate => O-Phospho-L-serine. O-Phospho-L-serine + 2-Oxoglutarate <=> 3-Phosphonooxypyruvate + L-Glutamate (R04173, EC 2.6.1.52). Catalysed by phosphoserine aminotransferase: serC (JHY03_40380).
3) O-Phospho-L-serine => L-Serine. O-Phospho-L-serine + H2O <=> L-Serine + Orthophosphate (R00582, EC 3.1.3.3). Catalysed by phosphoserine phosphatase: serB (JHY03_12820).

[Further reactions]
- Acetyl-CoA => Malonyl-CoA. ATP + Acetyl-CoA + HCO3- <=> ADP + Orthophosphate + Malonyl-CoA (R00742, EC 6.4.1.2). Catalysed by acetyl-CoA/propionyl-CoA/long-chain acyl-CoA carboxylase, biotin carboxylase, biotin carboxyl carrier protein: JHY03_45490.
- 3-Hydroxypropionyl-CoA => Propenoyl-CoA. 3-Hydroxypropionyl-CoA <=> Propenoyl-CoA + H2O (R03045, EC 4.2.1.17). Catalysed by 3-hydroxyacyl-CoA dehydrogenase / enoyl-CoA hydratase / 3-hydroxybutyryl-CoA epimerase: JHY03_61940.
- Propanoyl-CoA => (S)-Methylmalonyl-CoA. ATP + Propanoyl-CoA + HCO3- <=> ADP + Orthophosphate + (S)-Methylmalonyl-CoA (R01859, EC 6.4.1.3). Catalysed by acetyl-CoA/propionyl-CoA/long-chain acyl-CoA carboxylase, biotin carboxylase, biotin carboxyl carrier protein: JHY03_45490.
- Succinate <=> Fumarate. Quinone + Succinate <=> Hydroquinone + Fumarate (R02164, EC 1.3.5.1). Catalysed by succinate dehydrogenase flavoprotein subunit: JHY03_64220; succinate dehydrogenase iron-sulfur subunit: JHY03_64230.
- Fumarate <=> (S)-Malate. (S)-Malate <=> Fumarate + H2O (R01082, EC 4.2.1.2). Catalysed by fumarate hydratase, class II: aspA (JHY03_46600).
- Crotonoyl-CoA <=> (S)-3-Hydroxybutanoyl-CoA. (S)-3-Hydroxybutanoyl-CoA <=> Crotonoyl-CoA + H2O (R03026, EC 4.2.1.17). Catalysed by 3-hydroxyacyl-CoA dehydrogenase / enoyl-CoA hydratase / 3-hydroxybutyryl-CoA epimerase: JHY03_61940.
- (S)-3-Hydroxybutanoyl-CoA <=> Acetoacetyl-CoA. (S)-3-Hydroxybutanoyl-CoA + NAD+ <=> Acetoacetyl-CoA + NADH + H+ (R01975, EC 1.1.1.35). Catalysed by 3-hydroxyacyl-CoA dehydrogenase / enoyl-CoA hydratase / 3-hydroxybutyryl-CoA epimerase: JHY03_61940.
- Acetoacetyl-CoA <=> Acetyl-CoA. 2 Acetyl-CoA <=> CoA + Acetoacetyl-CoA (R00238, EC 2.3.1.9). Catalysed by acetyl-CoA C-acetyltransferase: JHY03_28790.
- 3-Phospho-D-glycerate <=> 3-Phospho-D-glyceroyl phosphate. ATP + 3-Phospho-D-glycerate <=> ADP + 3-Phospho-D-glyceroyl phosphate (R01512, EC 2.7.2.3). Catalysed by phosphoglycerate kinase: pgk (JHY03_14060).
- D-Fructose 1,6-bisphosphate => D-Fructose 6-phosphate. D-Fructose 1,6-bisphosphate + H2O <=> D-Fructose 6-phosphate + Orthophosphate (R00762, EC 3.1.3.11). Catalysed by fructose-1,6-bisphosphatase II: glpX (JHY03_46660).
- D-Erythrose 4-phosphate + D-Fructose 6-phosphate <=> Sedoheptulose 7-phosphate + D-Glyceraldehyde 3-phosphate. Sedoheptulose 7-phosphate + D-Glyceraldehyde 3-phosphate <=> D-Erythrose 4-phosphate + D-Fructose 6-phosphate (R08575, EC 2.2.1.2). Catalysed by transaldolase: tal (JHY03_13940).
- D-Ribose 5-phosphate <=> D-Ribulose 5-phosphate (R01056, EC 5.3.1.6). Catalysed by ribose 5-phosphate isomerase B: JHY03_21580.
- Pyruvate => Phosphoenolpyruvate. ATP + Pyruvate + Orthophosphate <=> AMP + Phosphoenolpyruvate + Diphosphate (R00206, EC 2.7.9.1). Catalysed by pyruvate, orthophosphate dikinase: JHY03_19830.
- alpha-D-Glucose => alpha-D-Glucose 6-phosphate. ATP + alpha-D-Glucose <=> ADP + alpha-D-Glucose 6-phosphate (R01786, EC 2.7.1.2). Catalysed by glucokinase: JHY03_04900.
- alpha-D-Glucose => alpha-D-Glucose 6-phosphate. Polyphosphate + alpha-D-Glucose <=> Polyphosphate + alpha-D-Glucose 6-phosphate (R02189, EC 2.7.1.63). Catalysed by polyphosphate glucokinase: JHY03_46730.
- Phosphoenolpyruvate => Pyruvate. ATP + Pyruvate <=> ADP + Phosphoenolpyruvate (R00200, EC 2.7.1.40). Catalysed by pyruvate kinase: pyk_1 (JHY03_14630), pyk_2 (JHY03_50370).
- Hydrogen peroxide => Oxygen. 2 Hydrogen peroxide <=> Oxygen + 2 H2O (R00009, EC 1.11.1.6). Catalysed by catalase: JHY03_48420.
- Acetate <=> Acetyl phosphate. ATP + Acetate <=> ADP + Acetyl phosphate (R00315, EC 2.7.2.1). Catalysed by acetate kinase: ackA (JHY03_68830).
- Acetate => Acetyl-CoA. ATP + Acetate + CoA <=> AMP + Diphosphate + Acetyl-CoA (R00235, EC 6.2.1.1). Catalysed by acetyl-CoA synthetase: acs (JHY03_30860).
- 5,10-Methylenetetrahydrofolate => 5-Methyltetrahydrofolate. 5-Methyltetrahydrofolate + NAD+ <=> 5,10-Methylenetetrahydrofolate + NADH + H+ (R07168, EC 1.5.1.54). Catalysed by methylenetetrahydrofolate reductase (NADH): metF (JHY03_15840).
- Propanoyl-CoA => Propenoyl-CoA. Propanoyl-CoA + Oxygen <=> Propenoyl-CoA + Hydrogen peroxide (R12356, EC 1.3.3.6). Catalysed by acyl-CoA oxidase: JHY03_06080.
- 3-Oxopropanoate => Acetyl-CoA. 3-Oxopropanoate + CoA + NAD+ <=> Acetyl-CoA + CO2 + NADH + H+ (R00705, EC 1.2.1.18, 1.2.1.27). Catalysed by malonate-semialdehyde dehydrogenase (acetylating) / methylmalonate-semialdehyde dehydrogenase: mmsA_1 (JHY03_22240), mmsA_2 (JHY03_59490).
- 3-Oxopropanoate => Acetyl-CoA. 3-Oxopropanoate + CoA + NADP+ <=> Acetyl-CoA + CO2 + NADPH + H+ (R00706, EC 1.2.1.18). Catalysed by malonate-semialdehyde dehydrogenase (acetylating) / methylmalonate-semialdehyde dehydrogenase: mmsA_1, mmsA_2.
- (Z)-But-2-ene-1,2,3-tricarboxylate <=> (2S,3R)-3-Hydroxybutane-1,2,3-tricarboxylate. (2S,3R)-3-Hydroxybutane-1,2,3-tricarboxylate <=> (Z)-But-2-ene-1,2,3-tricarboxylate + H2O (R04425, EC 4.2.1.99). Catalysed by aconitate hydratase A / 2-methylisocitrate dehydratase: acnA.
- Pyruvate => Acetyl-CoA. Pyruvate + CoA + NAD+ <=> Acetyl-CoA + CO2 + NADH + H+ (R00209, EC 1.2.1.104). Catalysed by pyruvate dehydrogenase E1 component: aceE_1 (JHY03_16600), aceE_2 (JHY03_18790); dihydrolipoyl dehydrogenase: lpdA; pyruvate dehydrogenase E2 component (dihydrolipoyllysine-residue acetyltransferase): sucB (JHY03_16580).
- Butanoyl-CoA => Crotonoyl-CoA. Butanoyl-CoA + FAD <=> FADH2 + Crotonoyl-CoA (R01175, EC 1.3.3.6). Catalysed by acyl-CoA oxidase: JHY03_06080.
- Crotonoyl-CoA => Butanoyl-CoA. Butanoyl-CoA + NADP+ <=> Crotonoyl-CoA + NADPH + H+ (R09738, EC 1.3.1.86). Catalysed by crotonyl-CoA reductase: ccrA (JHY03_60140).
- 2-Oxoglutarate => Succinyl-CoA. 2-Oxoglutarate + CoA + NAD+ <=> Succinyl-CoA + CO2 + NADH + H+ (R08549, EC 1.2.1.105). Catalysed by dihydrolipoyl dehydrogenase: lpdA; multifunctional 2-oxoglutarate metabolism enzyme: kgd (JHY03_49220).

[Other genes on the map]
- prpB (JHY03_59420): methylisocitrate lyase [K03417; EC 4.1.3.30]

[Modules complete in this genome]
- Citrate cycle, first carbon oxidation, oxaloacetate => 2-oxoglutarate (M00010)
- Citrate cycle, second carbon oxidation, 2-oxoglutarate => oxaloacetate (M00011)
- Glyoxylate cycle (M00012)
- Glycolysis, core module involving three-carbon compounds (M00002)
- Glycolysis (Embden-Meyerhof pathway), glucose => pyruvate (M00001)
- Pentose phosphate pathway, non-oxidative phase, fructose-6P => ribose-5P (M00007)
- Phosphate acetyltransferase-acetate kinase pathway, acetyl-CoA => acetate (M00579)
- Pyruvate oxidation, pyruvate => acetyl-CoA (M00307)
- Methylcitrate cycle (M00982)
